One subsystem of Photorhabdus luminescens subsp. laumondii TTO1 SEED model (ModelSEED/ProjectNotebooks), a genome-scale metabolic model of Photorhabdus laumondii subsp. laumondii TTO1: 4 reactions and 4 genes.

1. Acetyl-CoA:D-glucosamine-1-phosphate N-acetyltransferase, EC 2.3.1.157
   Acetyl-CoA + D-Glucosamine1-phosphate -> CoA + H+ + N-Acetyl-D-glucosamine1-phosphate  (cytosol)
   Genes: peg.38

2. UTP:N-acetyl-alpha-D-glucosamine-1-phosphate uridylyltransferase, EC 2.7.7.23
   UTP + N-Acetyl-D-glucosamine1-phosphate <-> PPi + UDP-N-acetylglucosamine  (cytosol)
   Genes: peg.38

3. UDP-N-acetyl-D-glucosamine 2-epimerase, EC 5.1.3.14
   UDP-N-acetylglucosamine <-> UDP-N-acetyl-D-mannosamine  (cytosol)
   Genes: (peg.4445) or (peg.4585)

4. D-Glucosamine 1-phosphate 1,6-phosphomutase, EC 5.4.2.10
   D-Glucosamine1-phosphate <-> D-Glucosamine phosphate  (cytosol)
   Genes: peg.4320

Genes: peg.38, peg.4445, peg.4585, peg.4320

Subsystem: Sialic Acid Metabolism